Alternate Carbon Metabolism in an organism or community that the file does not name
Subsystem of bin18.mdl (vicru93/Community-scale-metabolic-modelling-in-AD), a genome-scale metabolic model of an organism or community that the file does not name. It holds 5 reactions and 14 genes.
The model file names no subsystems; reactions are grouped by the subsystem or pathway that their identifiers have in BiGG, VMH, KEGG or MetaCyc, so a group may be only a fragment of its pathway.

reaction | equation | compartment | EC | gene rule | PMID
Acetyl-CoA:maltose O-acetyltransferase | Acetyl-CoA + Maltose -> CoA + Acetyl-maltose | cytosol | 2.3.1.79 | bin18_SPAdes_re-assembly_contigs.fa_assembly.RAST.CDS.642_mRNA and bin18_SPAdes_re-assembly_contigs.fa_assembly.RAST.CDS.642 | -
ATP:D-fructose 6-phosphotransferase | ATP + D-Fructose -> ADP + H+ + D-fructose-6-phosphate | cytosol | 2.7.1.4, 2.7.1.1 | bin18_SPAdes_re-assembly_contigs.fa_assembly.RAST.CDS.461_mRNA and bin18_SPAdes_re-assembly_contigs.fa_assembly.RAST.CDS.461 and bin18_SPAdes_re-assembly_contigs.fa_assembly.RAST.CDS.394_mRNA and bin18_SPAdes_re-assembly_contigs.fa_assembly.RAST.CDS.394 | -
Maltodextrin phosphorylase (maltohexaose) | Phosphate + Maltohexaose <-> Glucose-1-phosphate + Maltopentaose | cytosol | - | bin18_SPAdes_re-assembly_contigs.fa_assembly.RAST.CDS.1341 and bin18_SPAdes_re-assembly_contigs.fa_assembly.RAST.CDS.804_mRNA and bin18_SPAdes_re-assembly_contigs.fa_assembly.RAST.CDS.1341_mRNA and bin18_SPAdes_re-assembly_contigs.fa_assembly.RAST.CDS.1859 and bin18_SPAdes_re-assembly_contigs.fa_assembly.RAST.CDS.1859_mRNA and bin18_SPAdes_re-assembly_contigs.fa_assembly.RAST.CDS.804 | -
Maltodextrin phosphorylase (maltopentaose) | Phosphate + Maltopentaose <-> Glucose-1-phosphate + Maltotetraose | cytosol | - | bin18_SPAdes_re-assembly_contigs.fa_assembly.RAST.CDS.1341 and bin18_SPAdes_re-assembly_contigs.fa_assembly.RAST.CDS.804_mRNA and bin18_SPAdes_re-assembly_contigs.fa_assembly.RAST.CDS.1341_mRNA and bin18_SPAdes_re-assembly_contigs.fa_assembly.RAST.CDS.1859 and bin18_SPAdes_re-assembly_contigs.fa_assembly.RAST.CDS.1859_mRNA and bin18_SPAdes_re-assembly_contigs.fa_assembly.RAST.CDS.804 | -
Amylomaltase (maltohexaose) | Maltose + Maltohexaose <-> D-Glucose + Maltoheptaose | cytosol | 2.4.1.25 | bin18_SPAdes_re-assembly_contigs.fa_assembly.RAST.CDS.810_mRNA and bin18_SPAdes_re-assembly_contigs.fa_assembly.RAST.CDS.810 | -

Genes: bin18_SPAdes_re-assembly_contigs.fa_assembly.RAST.CDS.1341, bin18_SPAdes_re-assembly_contigs.fa_assembly.RAST.CDS.804_mRNA, bin18_SPAdes_re-assembly_contigs.fa_assembly.RAST.CDS.1341_mRNA, bin18_SPAdes_re-assembly_contigs.fa_assembly.RAST.CDS.1859, bin18_SPAdes_re-assembly_contigs.fa_assembly.RAST.CDS.1859_mRNA, bin18_SPAdes_re-assembly_contigs.fa_assembly.RAST.CDS.804, bin18_SPAdes_re-assembly_contigs.fa_assembly.RAST.CDS.642_mRNA, bin18_SPAdes_re-assembly_contigs.fa_assembly.RAST.CDS.642, bin18_SPAdes_re-assembly_contigs.fa_assembly.RAST.CDS.461_mRNA, bin18_SPAdes_re-assembly_contigs.fa_assembly.RAST.CDS.461, bin18_SPAdes_re-assembly_contigs.fa_assembly.RAST.CDS.394_mRNA, bin18_SPAdes_re-assembly_contigs.fa_assembly.RAST.CDS.394, bin18_SPAdes_re-assembly_contigs.fa_assembly.RAST.CDS.810_mRNA, bin18_SPAdes_re-assembly_contigs.fa_assembly.RAST.CDS.810